carve_LBmedium_Btheta (inestm28/BioinformaticsDissertation2022): Murein Biosynthesis
Organism: an organism or community that the file does not name
11 reactions and 10 genes.
The model file names no subsystems; reactions are grouped by the subsystem or pathway that their identifiers have in BiGG, VMH, KEGG or MetaCyc, so a group may be only a fragment of its pathway.

- H2O + Two linked disacharide pentapeptide and tripeptide murein units (uncrosslinked, middle of chain) -> D-Alanine + Two linked disacharide tetrapeptide and tripeptide murein units (uncrosslinked, middle of chain) in the periplasm. Murein D,D-carboxypeptidase (murein5p3p) (periplasm) (EC 3.4.16.4), encoded by WP_011108299.1 or WP_011108699.1.
- 2 Undecaprenyl-diphospho-N-acetylmuramoyl-(N-acetylglucosamine)-L-ala-D-glu-meso-2,6-diaminopimeloyl-D-ala-D-ala [cytosol] -> 2 H+ [cytosol] + Two linked disacharide pentapeptide murein units (uncrosslinked, middle of chain) [periplasm] + 2 Undecaprenyl diphosphate [cytosol]. Murein polymerizing transglycosylase, encoded by WP_008763712.1 or WP_011107146.1 or WP_011107425.1 or WP_011108840.1 or (WP_008763712.1 and WP_011107146.1) or (WP_008763712.1 and WP_011107425.1) or (WP_008763712.1 and WP_011107650.1).
- Two linked disacharide pentapeptide murein units (uncrosslinked, middle of chain) -> D-Alanine + Two disacharide linked murein units, pentapeptide crosslinked tetrapeptide (A2pm->D-ala) (middle of chain) in the periplasm. Murein crosslinking transpeptidase 1A:(A2pm->D-ala) (periplasm), encoded by WP_008762750.1 or WP_011107425.1 or WP_162303159.1.
- H2O + Two disacharide linked murein units, pentapeptide crosslinked tetrapeptide (A2pm->D-ala) (middle of chain) -> D-Alanine + Two disacharide linked murein units, tetrapeptide corsslinked tetrapeptide (A2pm->D-ala) (middle of chain) in the periplasm. Murein D,D-carboxypeptidase (murein5px4p) (periplasm) (EC 3.4.16.4), encoded by WP_011108299.1 or WP_011108699.1.
- Two linked disacharide pentapeptide murein units (uncrosslinked, middle of chain) -> D-Alanyl-D-alanine + Two disacharide linked murein units, pentapeptide corsslinked tripeptide (A2pm->A2pm) (middle of chain) in the periplasm. Murein crosslinking transpeptidase 1B:(A2pm->A2pm) (periplasm), encoded by WP_008762750.1 or WP_011107425.1.
- H2O + Two disacharide linked murein units, pentapeptide corsslinked tripeptide (A2pm->A2pm) (middle of chain) -> D-Alanyl-D-alanine + Two disacharide linked murein units, tripeptide crosslinked tripeptide (A2pm->A2pm) (middle of chain) in the periplasm. Murein L,D-carboxypeptidase (murein5px3p) (periplasm) (EC 3.4.17.13), no gene assigned.
- H2O + Two linked disacharide pentapeptide murein units (uncrosslinked, middle of chain) -> D-Alanine + Two linked disacharide pentapeptide and tetrapeptide murein units (uncrosslinked, middle of chain) in the periplasm. Murein D,D-carboxypeptidase (murein5p5p) (periplasm) (EC 3.4.16.4), encoded by WP_011108299.1 or WP_011108699.1.
- H2O + Two linked disacharide pentapeptide and tetrapeptide murein units (uncrosslinked, middle of chain) -> D-Alanine + Two linked disacharide tetrapeptide murein units (uncrosslinked, middle of chain) in the periplasm. Murein D,D-carboxypeptidase (murein5p4p) (periplasm) (EC 3.4.16.4), encoded by WP_011108299.1 or WP_011108699.1.
- Two linked disacharide pentapeptide murein units (uncrosslinked, middle of chain) [periplasm] + Undecaprenyl-diphospho-N-acetylmuramoyl-(N-acetylglucosamine)-L-ala-D-glu-meso-2,6-diaminopimeloyl-D-ala-D-ala [cytosol] -> H+ [cytosol] + Three linked disacharide pentapeptide murein units (uncrosslinked, middle of chain) [periplasm] + Undecaprenyl diphosphate [cytosol]. Murein polymerizing transglycosylase 2 (three linked units), encoded by WP_008763712.1 or WP_011107146.1 or WP_011108318.1 or (WP_008763712.1 and WP_011107146.1) or (WP_008763712.1 and WP_011107425.1) or (WP_008763712.1 and WP_011107650.1).
- Three linked disacharide pentapeptide murein units (uncrosslinked, middle of chain) -> 2 D-Alanine + Three disacharide linked murein units (pentapeptide crosslinked tetrapeptide (A2pm->D-ala) tetrapeptide corsslinked tetrapeptide (A2pm->D-ala)) (middle of chain) in the periplasm. Murein crosslinking transpeptidase 1A:(A2pm->D-ala) (periplasm), encoded by WP_008762750.1 or WP_011107425.1 or WP_162303159.1.
- H2O + Three disacharide linked murein units (pentapeptide crosslinked tetrapeptide (A2pm->D-ala) tetrapeptide corsslinked tetrapeptide (A2pm->D-ala)) (middle of chain) -> D-Alanine + Three disacharide linked murein units (tetrapeptide crosslinked tetrapeptide (A2pm->D-ala) & tetrapeptide corsslinked tetrapeptide (A2pm->D-ala)) (middle of chain) in the periplasm. Murein D,D-carboxypeptidase (murein5px4px4p) (periplasm) (EC 3.4.16.4), encoded by WP_011108299.1 or WP_011108699.1.

Genes: WP_008762750.1, WP_011107425.1, WP_162303159.1, WP_011108299.1, WP_011108699.1, WP_008763712.1, WP_011107146.1, WP_011108840.1, WP_011107650.1, WP_011108318.1